RA2 (SystemsBioinformatics/pub-data): Glycerolipid metabolism
Organism: Pseudomonas putida KT2440
7 reactions and 17 genes.

1. ATP:glycerol 3-phosphotransferase (R00847), EC 2.7.1.30
   ATP + Glycerol ⇌ ADP + sn-Glycerol 3-phosphate  (system)
   Genes: PP_1075

2. acyl-CoA:sn-glycerol-3-phosphate 1-O-acyltransferase (R00851), EC 2.3.1.15
   Acyl-CoA + sn-Glycerol 3-phosphate ⇌ CoA + 1-Acyl-sn-glycerol 3-phosphate  (system)
   Genes: PP_1520 or PP_1912 or PP_0391

3. D-Glyceraldehyde:NAD+ oxidoreductase (R01752), EC 1.2.1.3
   H2O + NAD+ + D-Glyceraldehyde ⇌ NADH + H+ + D-Glycerate  (system)
   Genes: PP_2487 or PP_3646 or PP_1948 or PP_0708 or PP_5372 or PP_2694 or PP_5120 or PP_5258

4. triacylglycerol acylhydrolase (R02250), EC 3.1.1.3
   H2O + Triacylglycerol ⇌ Fatty acid + 1,2-Diacyl-sn-glycerol  (system)
   Genes: PP_4854

5. 1,2-diacyl-sn-glycerol acylhydrolase (R02687), EC 3.1.1.3
   H2O + 1,2-Diacyl-sn-glycerol ⇌ Fatty acid + 1-Acylglycerol  (system)
   Genes: PP_4854

6. UDP-alpha-D-glucose:1,2-diacyl-sn-glycerol 3-alpha-D-glucosyltransferase (R10850), EC 2.4.1.337
   UDP-glucose + 1,2-Diacyl-sn-glycerol ⇌ UDP + 1,2-Diacyl-3-alpha-D-glucosyl-sn-glycerol  (system)
   Genes: PP_0778

7. propane-1,3-diol:NAD+ 1-oxidoreductase (R03119), EC 1.1.1.202
   NADH + H+ + 3-Hydroxypropanal → NAD+ + Propane-1,3-diol  (system)
   Genes: PP_2803 or PP_2682 or PP_2049